Starch and sucrose metabolism in Escherichia coli O104:H4 (strain 2009EL-2050)
Subsystem of Path2Models BMID000000142551, a genome-scale metabolic model of Escherichia coli O104:H4 (strain 2009EL-2050). It holds 35 reactions and 37 genes.
The model assigns no subsystems; reactions are grouped by the KEGG pathway of their KEGG reaction, so a group may be only a fragment of its pathway. Arrows are two-way because the pipeline did not curate directions.

reaction | equation | compartment | EC | gene rule | PMID
MNXR35757_i: alpha-D-Glucose 6-phosphate ketol-isomerase | beta-D-fructofuranose 6-phosphate(2-) <=> alpha-D-glucose 6-phosphate(2-) | intracellular | 5.3.1.9 | O3M_23660 | -
MNXR34277_i: alpha-D-Glucose 1-phosphate 1,6-phosphomutase | alpha-D-glucose 6-phosphate(2-) <=> alpha-D-glucose 1-phosphate(2-) | intracellular | 5.4.2.10, 5.4.2.2, 5.4.2.5, 5.4.2.6, 5.4.2.8 | O3M_18175 | -
MNXR37123_i: UTP:alpha-D-glucose-1-phosphate uridylyltransferase | H(+) + diphosphate(3-) + UDP-D-glucose(2-) <=> H(+) + UTP (3-) + alpha-D-glucose 1-phosphate(2-) | intracellular | 2.7.7.9 | O3M_09185 or O3M_14450 | -
MNXR39729_i: UDP-glucose glucophosphohydrolase | H2O + UDP-D-glucose(2-) <=> 2 H(+) + UMP(2-) + alpha-D-glucose 1-phosphate(2-) | intracellular | 3.6.1.45, 3.6.1.8, 3.6.1.9 | O3M_05650 | -
MNXR33815_i: ATP:alpha-D-glucose-1-phosphate adenylyltransferase | H(+) + ATP + alpha-D-glucose 1-phosphate(2-) <=> diphosphate(3-) + ADP-D-glucose | intracellular | 2.7.7.27 | O3M_01945 | -
MNXR59368_i: ADP-glucose:1,4-alpha-D-glucan 4-alpha-D-glucosyltransferase | linear maltodextrin + ADP <=> ADP-D-glucose + linear maltodextrin | intracellular | 2.4.1.21 | O3M_01950 | -
MNXR59322_i: 1,4-alpha-D-Glucan:1,4-alpha-D-glucan 6-alpha-D-(1,4-alpha-D-glucano)-transferase | linear maltodextrin <=> starch | intracellular | 2.4.1.18 | O3M_01935 | -
MNXR14946_i: 1,4-alpha-D-Glucan glucanohydrolase | starch <=> starch + H2O | intracellular | 3.2.1.1 | O3M_09955 | -
MNXR59323_i: 1,4-alpha-D-Glucan:orthophosphate alpha-D-glucosyltransferase | linear maltodextrin + alpha-D-glucose 1-phosphate(2-) <=> starch + phosphate | intracellular | 2.4.1.1 | O3M_01955 or O3M_02020 | -
MNXR61295_i: R09995 | alpha,alpha-trehalose <=> starch | intracellular | - | O3M_01940 | -
MNXR59801_i: 1,4-alpha-D-Glucan:1,4-alpha-D-glucan 4-alpha-D-glycosyltransferase | maltose <=> D-glucopyranose + linear maltodextrin | intracellular | 2.4.1.25 | O3M_02025 or O3M_19485 | -
MNXR55962_i: alpha,alpha-Trehalose-6-phosphate phosphoglucohydrolase | H2O + alpha,alpha-trehalose 6-phosphate(2-) <=> D-glucopyranose + beta-D-glucose 6-phosphate(2-) | intracellular | 3.2.1.122, 3.2.1.93 | O3M_00110 or O3M_22350 | -
MNXR6562_i: beta-D-Glucose 1-phosphate 1,6-phosphomutase | beta-D-glucose 1-phosphate(2-) <=> beta-D-glucose 6-phosphate(2-) | intracellular | 5.4.2.6 | O3M_13720 | -
MNXR59191_i: Maltose-6'-phosphate 6-phosphoglucohydrolase | H2O + maltose 6'-phosphate(2-) <=> D-glucopyranose + beta-D-glucose 6-phosphate(2-) | intracellular | 3.2.1.122 | O3M_00110 | -
MNXR5123_i: alpha,alpha-trehalose glucohydrolase | alpha,alpha-trehalose + H2O <=> 2 D-glucopyranose | intracellular | 3.2.1.28 | O3M_01330 or O3M_14650 | -
MNXR34806_i: sucrose:phosphate alpha-D-glucosyltransferase | sucrose + phosphate <=> beta-D-fructofuranose + alpha-D-glucose 1-phosphate(2-) | intracellular | 2.4.1.7 | O3M_13760 | -
MNXR35952_i: ATP:D-fructose 6-phosphotransferase | H(+) + ADP + beta-D-fructofuranose 6-phosphate(2-) <=> beta-D-fructofuranose + ATP | intracellular | 2.7.1.1, 2.7.1.4 | O3M_07610 or O3M_19525 | -
MNXR57585_i: Sucrose 6-phosphate fructohydrolase | H2O + Sucrose 6-phosphate <=> beta-D-fructofuranose + alpha-D-glucose 6-phosphate(2-) | intracellular | 3.2.1.26, 3.2.1.- | O3M_07605 | -
MNXR14890_i: ATP:alpha-D-glucose 6-phosphotransferase | H(+) + alpha-D-glucose 6-phosphate(2-) + ADP <=> ATP + alpha-D-glucose | intracellular | 2.7.1.1, 2.7.1.2 | O3M_07480 | -
MNXR11052_i: sucrose alpha-glucohydrolase | sucrose + H2O <=> beta-D-fructofuranose + alpha-D-glucose | intracellular | 3.2.1.20, 3.2.1.21, 3.2.1.22, 3.2.1.26, 3.2.1.48 | O3M_19485 or O3M_07605 | -
MNXR59493_i: D-Glucoside glucohydrolase | H2O + D-glucoside <=> a primary alcohol + alpha-D-glucose | intracellular | 3.2.1.21 | O3M_08735 | -
MNXR59258_i: beta-D-glucuronoside glucuronosohydrolase | acceptor beta-D-glucuronoside + H2O <=> D-glucopyranuronate + a primary alcohol | intracellular | 3.2.1.31 | O3M_12115 | -
MNXR14508_i: maltose glucohydrolase | maltose + H2O <=> 2 alpha-D-glucose | intracellular | 3.2.1.20 | O3M_19485 or O3M_02025 | -
MNXR14892_i: alpha-D-Glucose 6-phosphate phosphohydrolase | H2O + alpha-D-glucose 6-phosphate(2-) <=> phosphate + alpha-D-glucose | intracellular | 3.1.3.9 | O3M_07480 | -
MNXR35545_i: D-Glucose-1-phosphate:D-glucose-1-phosphate 6-phosphotransferase | alpha-D-glucose 1,6-bisphosphate(4-) + alpha-D-glucose <=> 2 alpha-D-glucose 1-phosphate(2-) | intracellular | 2.7.1.41 | O3M_16310 | -
MNXR59394_i: UDPglucose:D-glucose-6-phosphate 1-alpha-D-glucosyltransferase | H(+) + UDP + alpha,alpha-trehalose 6-phosphate(2-) <=> alpha-D-glucose 6-phosphate(2-) + UDP-D-glucose(2-) | intracellular | 2.4.1.15 | O3M_10095 | -
MNXR24865_i: UDP-glucose:NAD+ 6-oxidoreductase | H2O + UDP-D-glucose(2-) + 2 NAD(+) <=> 3 H(+) + 2 NADH(2-) + UDP-alpha-D-glucuronate(3-) | intracellular | 1.1.1.22 | O3M_09240 | -
MNXR59419_i: UDP-glucose:glycogen 4-alpha-D-glucosyltransferase | UDP + Cellulose <=> UDP-D-glucose(2-) + Cellulose | intracellular | 2.4.1.12 | O3M_01260 | -
MNXR35780_i: 1,4-beta-D-Glucan glucohydrolase | H2O + Cellulose <=> beta-D-glucose + Cellulose | intracellular | 3.2.1.21 | O3M_08735 | -
MNXR14507_i: cellobiose glucohydrolase | H2O + cellobiose <=> 2 beta-D-glucose | intracellular | 3.2.1.21 | O3M_08735 | -
MNXR35779_i: 1,4-(1,3;1,4)-beta-D-Glucan 4-glucanohydrolase | H2O + Cellulose <=> cellobiose + Cellulose | intracellular | 3.2.1.4, 3.2.1.91 | O3M_01270 | -
MNXR35715_i: Pectin pectylhydrolase | H2O + a pectin <=> methanol + Pectate | intracellular | 3.1.1.11 | O3M_17790 | -
MNXR5121_i: Trehalose-6-phosphate phosphohydrolase | H2O + alpha,alpha-trehalose 6-phosphate(2-) <=> alpha,alpha-trehalose + phosphate | intracellular | 3.1.3.12 | O3M_10090 | -
MNXR15148_i: R02780 | 2 H(+) + alpha,alpha-trehalose 6-phosphate(2-) + Protein histidine <=> alpha,alpha-trehalose + Protein N(pi)-phospho-L-histidine | intracellular | 2.7.1.69 | O3M_07365 or O3M_22345 | -
MNXR15560_i: Protein-N(pai)-phosphohistidine:sugar N(pai)-phosphotransferase | 2 H(+) + maltose 6'-phosphate(2-) + Protein histidine <=> maltose + Protein N(pi)-phospho-L-histidine | intracellular | 2.7.1.69 | O3M_07365 or O3M_12095 or O3M_22115 | -

Genes: O3M_23660, O3M_18175, O3M_07480, O3M_12115, O3M_09185, O3M_14450, O3M_09240, O3M_17790, O3M_07610, O3M_19525, O3M_05650, O3M_08735, O3M_00110, O3M_22350, O3M_07605, O3M_19485, O3M_01270, O3M_01260, O3M_10095, O3M_01945, O3M_01935, O3M_10090, O3M_01330, O3M_14650, O3M_13720, O3M_09955, O3M_02025, O3M_01955, O3M_02020, O3M_01950, O3M_13760, O3M_07365, O3M_22345, O3M_12095, O3M_22115, O3M_01940, O3M_16310